model_r1 (LabFisUFV/lista-GEM): Porphyrin and chlorophyll metabolism
Organism: an organism or community that the file does not name
12 reactions and 12 genes.

1. 5-aminolevulinate synthase (y000081), EC 2.3.1.37
   H+ + L-glycine + succinyl-CoA => 5-aminolevulinate + CO2 + CoA  (mitochondrion)
   Genes: ODQ75480.1
   Note: Included by getModelFromHomology

2. ferrochelatase (y000436), EC 4.99.1.1
   iron + protoporphyrin => ferroheme b + 2 H+  (mitochondrion)
   Genes: ODQ70774.1
   Note: Included by getModelFromHomology

3. Heme O synthase (y000531), EC 2.5.1.-
   farnesyl diphosphate + ferroheme b + H2O => diphosphate + heme o  (mitochondrion)
   Genes: ODQ72219.1
   Note: Included by getModelFromHomology

4. glutamyl-tRNA synthetase (y000479), EC 6.1.1.17
   ATP + L-glutamate + tRNA(Glu) => AMP + diphosphate + Glu-tRNA(Glu)  (cytoplasm)
   Genes: ODQ74286.1
   Note: Included by getModelFromHomology

5. glutamyl-tRNA synthetase (y000480), EC 6.1.1.17
   ATP + L-glutamate + tRNA(Glu), mitchondrial => AMP + diphosphate + Glu-tRNA(Glu)  (mitochondrion)
   Genes: ODQ70341.1
   Note: Included by getModelFromHomology

6. porphobilinogen synthase (y000935), EC 4.2.1.24
   2 5-aminolevulinate => H+ + 2 H2O + porphobilinogen  (cytoplasm)
   Genes: ODQ70908.1
   Note: Included by getModelFromHomology

7. hydroxymethylbilane synthase (y000557), EC 2.5.1.61
   H2O + 4 porphobilinogen => 4 ammonium + preuroporphyrinogen  (cytoplasm)
   Genes: ODQ74041.1 or ODQ75713.1
   Note: Included by getModelFromHomology

8. uroporphyrinogen decarboxylase (uroporphyrinogen III) (y001081), EC 4.1.1.37
   4 H+ + uroporphyrinogen III => 4 CO2 + coproporphyrinogen III  (cytoplasm)
   Genes: ODQ74305.1
   Note: Included by getModelFromHomology

9. coproporphyrinogen oxidase (O2 required) (y000304), EC 1.3.3.3
   coproporphyrinogen III + 2 H+ + oxygen => 2 CO2 + 2 H2O + protoporphyrinogen  (cytoplasm)
   Genes: ODQ72509.1
   Note: Included by getModelFromHomology

10. uroporphyrinogen methyltransferase (y001082), EC 2.1.1.107
   2 S-adenosyl-L-methionine + uroporphyrinogen III => H+ + precorrin-2 + 2 S-adenosyl-L-homocysteine  (cytoplasm)
   Genes: ODQ76333.1
   Note: Included by getModelFromHomology

11. sirohydrochlorin dehydrogenase (y000998), EC 1.3.1.76, 4.99.1.4
   NAD + precorrin-2 => H+ + NADH + sirohydrochlorin  (cytoplasm)
   Genes: ODQ74779.1
   Note: Included by getModelFromHomology

12. sirohydrochlorin ferrochetalase (y000999), EC 1.3.1.76, 4.99.1.4
   iron + sirohydrochlorin => 3 H+ + siroheme  (cytoplasm)
   Genes: ODQ74779.1
   Note: Included by getModelFromHomology

Genes: ODQ75480.1, ODQ72509.1, ODQ70774.1, ODQ74286.1, ODQ70341.1, ODQ72219.1, ODQ74041.1, ODQ75713.1, ODQ70908.1, ODQ74779.1, ODQ74305.1, ODQ76333.1